SRR9205625.asm1 (Gibbons-Lab/2021_microbiome_course_data): Anaplerotic Reactions
Organism: an organism or community that the file does not name
5 reactions and 5 genes.
The model file names no subsystems; reactions are grouped by the subsystem or pathway that their identifiers have in BiGG, VMH, KEGG or MetaCyc, so a group may be only a fragment of its pathway.

- L-Malate + Nicotinamide adenine dinucleotide → CO2 + Nicotinamide adenine dinucleotide - reduced + Pyruvate in the cytosol. Malic enzyme (NAD) (EC 1.1.1.38, 1.1.1.39), encoded by k141_31_40.
- L-Malate + Nicotinamide adenine dinucleotide phosphate → CO2 + Nicotinamide adenine dinucleotide phosphate - reduced + Pyruvate in the cytosol. Malic enzyme (NADP) (EC 1.1.1.40), encoded by k141_31_40.
- H2O + Diphosphate → H+ + 2 Phosphate in the cytosol. Inorganic diphosphatase (EC 3.6.1.1), encoded by k141_42_46 or k141_56_63 or k141_62_63.
- H2O + Inorganic triphosphate → H+ + Phosphate + Diphosphate in the cytosol. Inorganic triphosphatase (EC 3.6.1.25), encoded by k141_56_63.
- ATP + Oxaloacetate → ADP + CO2 + Phosphoenolpyruvate in the cytosol. Phosphoenolpyruvate carboxykinase (EC 4.1.1.49), encoded by k141_54_74.

Genes: k141_31_40, k141_42_46, k141_56_63, k141_62_63, k141_54_74